One subsystem of PlantCoreMetabolism v2.1.0 (corihart/Thesis_code), a genome-scale metabolic model of an organism or community that the file does not name: 3 reactions.

1. ALANINE-AMINOTRANSFERASE-RXN:Alanine aminotransferase, EC 2.6.1.2
   L-ALPHA-ALANINE + 2-KETOGLUTARATE ⇌ Pyruvate + L-Glutamate + 0.12 H+  (mitochondrion)

2. ALANINE-AMINOTRANSFERASE-RXN:Alanine aminotransferase, EC 2.6.1.2
   L-ALPHA-ALANINE + 2-KETOGLUTARATE ⇌ Pyruvate + L-Glutamate  (peroxisome)

3. ALANINE-AMINOTRANSFERASE-RXN:Alanine aminotransferase, EC 2.6.1.2
   L-ALPHA-ALANINE + 2-KETOGLUTARATE ⇌ Pyruvate + L-Glutamate  (cytoplasm)

Subsystem: alaninebiosynthesisII